A KEGG organism pathway
Organism: Halothermothrix orenii (Prokaryotes > Bacteria > Clostridia > Halothermothrix) (part 1 of 5)
Derived from the reference map by orthology, which does not show that the pathway is active here.

[Reaction sequence 1]
1) Acetyl-[acyl-carrier protein] + Malonyl-[acyl-carrier protein] <=> Acetoacetyl-[acp]. Acetyl-[acyl-carrier protein] + Malonyl-[acyl-carrier protein] <=> Acetoacetyl-[acp] + CO2 + Acyl-carrier protein (R04355, EC 2.3.1.179). Catalysed by 3-oxoacyl-[acyl-carrier-protein] synthase II: Hore_10310.
2) Acetoacetyl-[acp] <=> (3R)-3-Hydroxybutanoyl-[acyl-carrier protein]. (3R)-3-Hydroxybutanoyl-[acyl-carrier protein] + NADP+ <=> Acetoacetyl-[acp] + NADPH + H+ (R04533, EC 1.1.1.100). Catalysed by 3-oxoacyl-[acyl-carrier protein] reductase: Hore_10290.
3) (3R)-3-Hydroxybutanoyl-[acyl-carrier protein] <=> But-2-enoyl-[acyl-carrier protein]. (3R)-3-Hydroxybutanoyl-[acyl-carrier protein] <=> But-2-enoyl-[acyl-carrier protein] + H2O (R04428, EC 4.2.1.59). Catalysed by 3-hydroxyacyl-[acyl-carrier-protein] dehydratase: Hore_17560.
4) But-2-enoyl-[acyl-carrier protein] <=> Butyryl-[acp]. Butyryl-[acp] + NAD+ <=> But-2-enoyl-[acyl-carrier protein] + NADH + H+ (R04429, EC 1.3.1.9). Catalysed by enoyl-[acyl-carrier protein] reductase II: Hore_10270.
5) Butyryl-[acp] + Malonyl-[acyl-carrier protein] <=> 3-Oxohexanoyl-[acp]. Butyryl-[acp] + Malonyl-[acyl-carrier protein] <=> 3-Oxohexanoyl-[acp] + CO2 + Acyl-carrier protein (R04952, EC 2.3.1.179). Catalysed by 3-oxoacyl-[acyl-carrier-protein] synthase II: Hore_10310.
6) 3-Oxohexanoyl-[acp] <=> (3R)-3-Hydroxyhexanoyl-[acyl-carrier protein]. (3R)-3-Hydroxyhexanoyl-[acyl-carrier protein] + NADP+ <=> 3-Oxohexanoyl-[acp] + NADPH + H+ (R04953, EC 1.1.1.100). Catalysed by 3-oxoacyl-[acyl-carrier protein] reductase: Hore_10290.
7) (3R)-3-Hydroxyhexanoyl-[acyl-carrier protein] <=> trans-Hex-2-enoyl-[acp]. (3R)-3-Hydroxyhexanoyl-[acyl-carrier protein] <=> trans-Hex-2-enoyl-[acp] + H2O (R04954, EC 4.2.1.59). Catalysed by 3-hydroxyacyl-[acyl-carrier-protein] dehydratase: Hore_17560.
8) trans-Hex-2-enoyl-[acp] <=> Hexanoyl-[acp]. Hexanoyl-[acp] + NAD+ <=> trans-Hex-2-enoyl-[acp] + NADH + H+ (R04955, EC 1.3.1.9). Catalysed by enoyl-[acyl-carrier protein] reductase II: Hore_10270.
9) Hexanoyl-[acp] + Malonyl-[acyl-carrier protein] <=> 3-Oxooctanoyl-[acp]. Hexanoyl-[acp] + Malonyl-[acyl-carrier protein] <=> 3-Oxooctanoyl-[acp] + CO2 + Acyl-carrier protein (R04957, EC 2.3.1.179). Catalysed by 3-oxoacyl-[acyl-carrier-protein] synthase II: Hore_10310.
10) 3-Oxooctanoyl-[acp] <=> (3R)-3-Hydroxyoctanoyl-[acyl-carrier protein]. (3R)-3-Hydroxyoctanoyl-[acyl-carrier protein] + NADP+ <=> 3-Oxooctanoyl-[acp] + NADPH + H+ (R04536, EC 1.1.1.100). Catalysed by 3-oxoacyl-[acyl-carrier protein] reductase: Hore_10290.
11) (3R)-3-Hydroxyoctanoyl-[acyl-carrier protein] <=> trans-Oct-2-enoyl-[acp]. (3R)-3-Hydroxyoctanoyl-[acyl-carrier protein] <=> trans-Oct-2-enoyl-[acp] + H2O (R04537, EC 4.2.1.59). Catalysed by 3-hydroxyacyl-[acyl-carrier-protein] dehydratase: Hore_17560.
12) trans-Oct-2-enoyl-[acp] <=> Octanoyl-[acp]. Octanoyl-[acp] + NAD+ <=> trans-Oct-2-enoyl-[acp] + NADH + H+ (R04958, EC 1.3.1.9). Catalysed by enoyl-[acyl-carrier protein] reductase II: Hore_10270.
13) Octanoyl-[acp] + Malonyl-[acyl-carrier protein] <=> 3-Oxodecanoyl-[acp]. Octanoyl-[acp] + Malonyl-[acyl-carrier protein] <=> 3-Oxodecanoyl-[acp] + CO2 + Acyl-carrier protein (R04960, EC 2.3.1.179). Catalysed by 3-oxoacyl-[acyl-carrier-protein] synthase II: Hore_10310.
14) 3-Oxodecanoyl-[acp] <=> (3R)-3-Hydroxydecanoyl-[acyl-carrier protein]. (3R)-3-Hydroxydecanoyl-[acyl-carrier protein] + NADP+ <=> 3-Oxodecanoyl-[acp] + NADPH (R04534, EC 1.1.1.100). Catalysed by 3-oxoacyl-[acyl-carrier protein] reductase: Hore_10290.
15) (3R)-3-Hydroxydecanoyl-[acyl-carrier protein] <=> trans-Dec-2-enoyl-[acp]. (3R)-3-Hydroxydecanoyl-[acyl-carrier protein] <=> trans-Dec-2-enoyl-[acp] + H2O (R04535, EC 4.2.1.59). Catalysed by 3-hydroxyacyl-[acyl-carrier-protein] dehydratase: Hore_17560.
16) trans-Dec-2-enoyl-[acp] <=> Decanoyl-[acp]. Decanoyl-[acp] + NAD+ <=> trans-Dec-2-enoyl-[acp] + NADH + H+ (R04961, EC 1.3.1.9). Catalysed by enoyl-[acyl-carrier protein] reductase II: Hore_10270.
17) Decanoyl-[acp] + Malonyl-[acyl-carrier protein] <=> 3-Oxododecanoyl-[acp]. Decanoyl-[acp] + Malonyl-[acyl-carrier protein] <=> 3-Oxododecanoyl-[acp] + CO2 + Acyl-carrier protein (R04963, EC 2.3.1.179). Catalysed by 3-oxoacyl-[acyl-carrier-protein] synthase II: Hore_10310.
18) 3-Oxododecanoyl-[acp] <=> (3R)-3-Hydroxydodecanoyl-[acyl-carrier protein]. (3R)-3-Hydroxydodecanoyl-[acyl-carrier protein] + NADP+ <=> 3-Oxododecanoyl-[acp] + NADPH + H+ (R04964, EC 1.1.1.100). Catalysed by 3-oxoacyl-[acyl-carrier protein] reductase: Hore_10290.
19) (3R)-3-Hydroxydodecanoyl-[acyl-carrier protein] <=> trans-Dodec-2-enoyl-[acp]. (3R)-3-Hydroxydodecanoyl-[acyl-carrier protein] <=> trans-Dodec-2-enoyl-[acp] + H2O (R04965, EC 4.2.1.59). Catalysed by 3-hydroxyacyl-[acyl-carrier-protein] dehydratase: Hore_17560.
20) trans-Dodec-2-enoyl-[acp] <=> Dodecanoyl-[acyl-carrier protein]. Dodecanoyl-[acyl-carrier protein] + NAD+ <=> trans-Dodec-2-enoyl-[acp] + NADH + H+ (R04724, EC 1.3.1.9). Catalysed by enoyl-[acyl-carrier protein] reductase II: Hore_10270.
21) Dodecanoyl-[acyl-carrier protein] + Malonyl-[acyl-carrier protein] <=> 3-Oxotetradecanoyl-[acp]. Dodecanoyl-[acyl-carrier protein] + Malonyl-[acyl-carrier protein] <=> 3-Oxotetradecanoyl-[acp] + CO2 + Acyl-carrier protein (R04726, EC 2.3.1.179). Catalysed by 3-oxoacyl-[acyl-carrier-protein] synthase II: Hore_10310.
22) 3-Oxotetradecanoyl-[acp] <=> (3R)-3-Hydroxytetradecanoyl-[acyl-carrier protein]. (3R)-3-Hydroxytetradecanoyl-[acyl-carrier protein] + NADP+ <=> 3-Oxotetradecanoyl-[acp] + NADPH + H+ (R04566, EC 1.1.1.100). Catalysed by 3-oxoacyl-[acyl-carrier protein] reductase: Hore_10290.
23) (3R)-3-Hydroxytetradecanoyl-[acyl-carrier protein] <=> trans-Tetradec-2-enoyl-[acp]. (3R)-3-Hydroxytetradecanoyl-[acyl-carrier protein] <=> trans-Tetradec-2-enoyl-[acp] + H2O (R04568, EC 4.2.1.59). Catalysed by 3-hydroxyacyl-[acyl-carrier-protein] dehydratase: Hore_17560.
24) trans-Tetradec-2-enoyl-[acp] <=> Tetradecanoyl-[acp]. Tetradecanoyl-[acp] + NAD+ <=> trans-Tetradec-2-enoyl-[acp] + NADH + H+ (R04966, EC 1.3.1.9). Catalysed by enoyl-[acyl-carrier protein] reductase II: Hore_10270.
25) Tetradecanoyl-[acp] + Malonyl-[acyl-carrier protein] <=> 3-Oxohexadecanoyl-[acp]. Tetradecanoyl-[acp] + Malonyl-[acyl-carrier protein] <=> 3-Oxohexadecanoyl-[acp] + CO2 + Acyl-carrier protein (R04968, EC 2.3.1.179). Catalysed by 3-oxoacyl-[acyl-carrier-protein] synthase II: Hore_10310.
26) 3-Oxohexadecanoyl-[acp] <=> (3R)-3-Hydroxypalmitoyl-[acyl-carrier protein]. (3R)-3-Hydroxypalmitoyl-[acyl-carrier protein] + NADP+ <=> 3-Oxohexadecanoyl-[acp] + NADPH + H+ (R04543, EC 1.1.1.100). Catalysed by 3-oxoacyl-[acyl-carrier protein] reductase: Hore_10290.
27) (3R)-3-Hydroxypalmitoyl-[acyl-carrier protein] <=> trans-Hexadec-2-enoyl-[acp]. (3R)-3-Hydroxypalmitoyl-[acyl-carrier protein] <=> trans-Hexadec-2-enoyl-[acp] + H2O (R04544, EC 4.2.1.59). Catalysed by 3-hydroxyacyl-[acyl-carrier-protein] dehydratase: Hore_17560.
28) trans-Hexadec-2-enoyl-[acp] <=> Hexadecanoyl-[acp]. Hexadecanoyl-[acp] + NAD+ <=> trans-Hexadec-2-enoyl-[acp] + NADH + H+ (R04969, EC 1.3.1.9). Catalysed by enoyl-[acyl-carrier protein] reductase II: Hore_10270.

[Reaction sequence 2]
1) Pyruvate <=> (S)-2-Acetolactate. (S)-2-Acetolactate + CO2 <=> 2 Pyruvate (R00226, EC 2.2.1.6). Catalysed by acetolactate synthase I/II/III large subunit: Hore_10830; acetolactate synthase I/III small subunit: Hore_10840.
2) (S)-2-Acetolactate <=> 3-Hydroxy-3-methyl-2-oxobutanoic acid (R05071, EC 1.1.1.86). Catalysed by ketol-acid reductoisomerase: Hore_10850.
3) 3-Hydroxy-3-methyl-2-oxobutanoic acid => (R)-2,3-Dihydroxy-3-methylbutanoate. (R)-2,3-Dihydroxy-3-methylbutanoate + NADP+ <=> 3-Hydroxy-3-methyl-2-oxobutanoic acid + NADPH + H+ (R04440, EC 1.1.1.86). Catalysed by ketol-acid reductoisomerase: Hore_10850.
- Alternative to steps 2-3: (S)-2-Acetolactate => (R)-2,3-Dihydroxy-3-methylbutanoate. (R)-2,3-Dihydroxy-3-methylbutanoate + NADP+ <=> (S)-2-Acetolactate + NADPH + H+ (R04439, EC 1.1.1.86). Catalysed by ketol-acid reductoisomerase: Hore_10850.
4) (R)-2,3-Dihydroxy-3-methylbutanoate <=> 3-Methyl-2-oxobutanoic acid. (R)-2,3-Dihydroxy-3-methylbutanoate <=> 3-Methyl-2-oxobutanoic acid + H2O (R04441, EC 4.2.1.9). Catalysed by dihydroxy-acid dehydratase: Hore_10820.
5) 3-Methyl-2-oxobutanoic acid <=> L-Valine. L-Valine + 2-Oxoglutarate <=> 3-Methyl-2-oxobutanoic acid + L-Glutamate (R01214, EC 2.6.1.42). Catalysed by branched-chain amino acid aminotransferase: Hore_10810.
6) New starting compound: 2-Oxobutanoate <=> (S)-2-Aceto-2-hydroxybutanoate. Pyruvate + 2-Oxobutanoate <=> (S)-2-Aceto-2-hydroxybutanoate + CO2 (R08648, EC 2.2.1.6). Catalysed by acetolactate synthase I/II/III large subunit: Hore_10830; acetolactate synthase I/III small subunit: Hore_10840.
7) (S)-2-Aceto-2-hydroxybutanoate <=> (R)-3-Hydroxy-3-methyl-2-oxopentanoate (R05069, EC 1.1.1.86). Catalysed by ketol-acid reductoisomerase: Hore_10850.
8) (R)-3-Hydroxy-3-methyl-2-oxopentanoate => (R)-2,3-Dihydroxy-3-methylpentanoate. (R)-2,3-Dihydroxy-3-methylpentanoate + NADP+ <=> (R)-3-Hydroxy-3-methyl-2-oxopentanoate + NADPH + H+ (R05068, EC 1.1.1.86). Catalysed by ketol-acid reductoisomerase: Hore_10850.
9) (R)-2,3-Dihydroxy-3-methylpentanoate <=> (S)-3-Methyl-2-oxopentanoic acid. (R)-2,3-Dihydroxy-3-methylpentanoate <=> (S)-3-Methyl-2-oxopentanoic acid + H2O (R05070, EC 4.2.1.9). Catalysed by dihydroxy-acid dehydratase: Hore_10820.
10) (S)-3-Methyl-2-oxopentanoic acid <=> L-Isoleucine. L-Isoleucine + 2-Oxoglutarate <=> (S)-3-Methyl-2-oxopentanoic acid + L-Glutamate (R02199, EC 2.6.1.42). Catalysed by branched-chain amino acid aminotransferase: Hore_10810.

[Reaction sequence 3]
1) 5-Phospho-alpha-D-ribose 1-diphosphate <=> 1-(5-Phospho-D-ribosyl)-ATP. 1-(5-Phospho-D-ribosyl)-ATP + Diphosphate <=> ATP + 5-Phospho-alpha-D-ribose 1-diphosphate (R01071, EC 2.4.2.17). Catalysed by ATP phosphoribosyltransferase: Hore_02190; ATP phosphoribosyltransferase regulatory subunit: Hore_02180.
2) 1-(5-Phospho-D-ribosyl)-ATP <=> Phosphoribosyl-AMP. 1-(5-Phospho-D-ribosyl)-ATP + H2O <=> Phosphoribosyl-AMP + Diphosphate (R04035, EC 3.6.1.31). Catalysed by phosphoribosyl-AMP cyclohydrolase / phosphoribosyl-ATP pyrophosphohydrolase: Hore_02250.
3) Phosphoribosyl-AMP <=> 5-(5-Phospho-D-ribosylaminoformimino)-1-(5-phosphoribosyl)-imidazole-4-carboxamide. Phosphoribosyl-AMP + H2O <=> 5-(5-Phospho-D-ribosylaminoformimino)-1-(5-phosphoribosyl)-imidazole-4-carboxamide (R04037, EC 3.5.4.19). Catalysed by phosphoribosyl-AMP cyclohydrolase / phosphoribosyl-ATP pyrophosphohydrolase: Hore_02250.
4) 5-(5-Phospho-D-ribosylaminoformimino)-1-(5-phosphoribosyl)-imidazole-4-carboxamide <=> N-(5'-Phospho-D-1'-ribulosylformimino)-5-amino-1-(5''-phospho-D-ribosyl)-4-imidazolecarboxamide (R04640, EC 5.3.1.16). Catalysed by phosphoribosylformimino-5-aminoimidazole carboxamide ribotide isomerase: Hore_02230.
5) N-(5'-Phospho-D-1'-ribulosylformimino)-5-amino-1-(5''-phospho-D-ribosyl)-4-imidazolecarboxamide <=> D-erythro-1-(Imidazol-4-yl)glycerol 3-phosphate. N-(5'-Phospho-D-1'-ribulosylformimino)-5-amino-1-(5''-phospho-D-ribosyl)-4-imidazolecarboxamide + L-Glutamine <=> D-erythro-1-(Imidazol-4-yl)glycerol 3-phosphate + 1-(5'-Phosphoribosyl)-5-amino-4-imidazolecarboxamide + L-Glutamate (R04558, EC 4.3.2.10). Catalysed by imidazole glycerol-phosphate synthase subunit HisF: Hore_02240; imidazole glycerol-phosphate synthase subunit HisH: Hore_02220.
6) D-erythro-1-(Imidazol-4-yl)glycerol 3-phosphate <=> 3-(Imidazol-4-yl)-2-oxopropyl phosphate. D-erythro-1-(Imidazol-4-yl)glycerol 3-phosphate <=> 3-(Imidazol-4-yl)-2-oxopropyl phosphate + H2O (R03457, EC 4.2.1.19). Catalysed by imidazoleglycerol-phosphate dehydratase: Hore_02210.
7) 3-(Imidazol-4-yl)-2-oxopropyl phosphate <=> L-Histidinol phosphate. L-Histidinol phosphate + 2-Oxoglutarate <=> 3-(Imidazol-4-yl)-2-oxopropyl phosphate + L-Glutamate (R03243, EC 2.6.1.9). Catalysed by histidinol-phosphate aminotransferase: Hore_01850, Hore_01910.
8) L-Histidinol phosphate <=> L-Histidinol. L-Histidinol phosphate + H2O <=> L-Histidinol + Orthophosphate (R03013, EC 3.1.3.15). Catalysed by histidinol-phosphatase (PHP family): Hore_11520.
9) L-Histidinol <=> L-Histidinal. L-Histidinol + NAD+ <=> L-Histidinal + NADH + H+ (R03012, EC 1.1.1.23). Catalysed by histidinol dehydrogenase: Hore_02200.
10) L-Histidinal <=> L-Histidine. L-Histidinal + H2O + NAD+ <=> L-Histidine + NADH + H+ (R01163, EC 1.1.1.23). Catalysed by histidinol dehydrogenase: Hore_02200.

[Reaction sequence 4]
1) alpha-D-Glucose <=> alpha-D-Glucose 6-phosphate. ATP + alpha-D-Glucose <=> ADP + alpha-D-Glucose 6-phosphate (R01786, EC 2.7.1.2). Catalysed by glucokinase: Hore_16050.
2) alpha-D-Glucose 6-phosphate <=> D-Fructose 6-phosphate (R13199, EC 5.3.1.9). Catalysed by glucose-6-phosphate isomerase: Hore_19060; glucose/mannose-6-phosphate isomerase: Hore_22730.
3) D-Fructose 6-phosphate <=> D-Fructose 1,6-bisphosphate. ATP + D-Fructose 6-phosphate <=> ADP + D-Fructose 1,6-bisphosphate (R00756, EC 2.7.1.11). Catalysed by 6-phosphofructokinase 1: Hore_03210.
4) D-Fructose 1,6-bisphosphate <=> Glycerone phosphate + D-Glyceraldehyde 3-phosphate (R01068, EC 4.1.2.13). Catalysed by fructose-bisphosphate aldolase, class II: Hore_18020.
5) Glycerone phosphate <=> D-Glyceraldehyde 3-phosphate. D-Glyceraldehyde 3-phosphate <=> Glycerone phosphate (R01015, EC 5.3.1.1). Catalysed by triosephosphate isomerase (TIM): Hore_15810.
6) D-Glyceraldehyde 3-phosphate <=> 3-Phospho-D-glyceroyl phosphate. D-Glyceraldehyde 3-phosphate + Orthophosphate + NAD+ <=> 3-Phospho-D-glyceroyl phosphate + NADH + H+ (R01061, EC 1.2.1.12). Catalysed by glyceraldehyde 3-phosphate dehydrogenase (phosphorylating): Hore_15830.
7) 3-Phospho-D-glyceroyl phosphate <=> 3-Phospho-D-glycerate. ATP + 3-Phospho-D-glycerate <=> ADP + 3-Phospho-D-glyceroyl phosphate (R01512, EC 2.7.2.3). Catalysed by phosphoglycerate kinase: Hore_15820.
8) 3-Phospho-D-glycerate <=> 2-Phospho-D-glycerate. 2-Phospho-D-glycerate <=> 3-Phospho-D-glycerate (R01518, EC 5.4.2.12). Catalysed by 2,3-bisphosphoglycerate-independent phosphoglycerate mutase: Hore_15800.
9) 2-Phospho-D-glycerate <=> Phosphoenolpyruvate. 2-Phospho-D-glycerate <=> Phosphoenolpyruvate + H2O (R00658, EC 4.2.1.11). Catalysed by enolase 1/2/3: Hore_15790.
10) Phosphoenolpyruvate <=> Pyruvate. ATP + Pyruvate <=> ADP + Phosphoenolpyruvate (R00200, EC 2.7.1.40). Catalysed by pyruvate kinase: Hore_03220.

[Reaction sequence 5]
1) L-Aspartate <=> 4-Phospho-L-aspartate. ATP + L-Aspartate <=> ADP + 4-Phospho-L-aspartate (R00480, EC 2.7.2.4). Catalysed by aspartate kinase: Hore_08040, Hore_08680.
2) 4-Phospho-L-aspartate <=> L-Aspartate 4-semialdehyde. L-Aspartate 4-semialdehyde + Orthophosphate + NADP+ <=> 4-Phospho-L-aspartate + NADPH + H+ (R02291, EC 1.2.1.11). Catalysed by aspartate-semialdehyde dehydrogenase: Hore_08670.
3) L-Aspartate 4-semialdehyde <=> (2S,4S)-4-Hydroxy-2,3,4,5-tetrahydrodipicolinate. L-Aspartate 4-semialdehyde + Pyruvate <=> (2S,4S)-4-Hydroxy-2,3,4,5-tetrahydrodipicolinate + H2O (R10147, EC 4.3.3.7). Catalysed by 4-hydroxy-tetrahydrodipicolinate synthase: Hore_08690.
4) (2S,4S)-4-Hydroxy-2,3,4,5-tetrahydrodipicolinate <=> 2,3,4,5-Tetrahydrodipicolinate. 2,3,4,5-Tetrahydrodipicolinate + NAD+ + H2O <=> (2S,4S)-4-Hydroxy-2,3,4,5-tetrahydrodipicolinate + NADH + H+ (R04198, EC 1.17.1.8). Catalysed by 4-hydroxy-tetrahydrodipicolinate reductase: Hore_08640. Alternatively: 2,3,4,5-Tetrahydrodipicolinate + NADP+ + H2O <=> (2S,4S)-4-Hydroxy-2,3,4,5-tetrahydrodipicolinate + NADPH + H+ (R04199, EC 1.17.1.8). Catalysed by 4-hydroxy-tetrahydrodipicolinate reductase: Hore_08640.
5) 2,3,4,5-Tetrahydrodipicolinate <=> LL-2,6-Diaminoheptanedioate. LL-2,6-Diaminoheptanedioate + 2-Oxoglutarate <=> 2,3,4,5-Tetrahydrodipicolinate + L-Glutamate + H2O (R07613, EC 2.6.1.83). Catalysed by LL-diaminopimelate aminotransferase: Hore_11560.
6) LL-2,6-Diaminoheptanedioate <=> meso-2,6-Diaminoheptanedioate (R02735, EC 5.1.1.7). Catalysed by diaminopimelate epimerase: Hore_11570.
7) meso-2,6-Diaminoheptanedioate <=> L-Lysine. meso-2,6-Diaminoheptanedioate <=> L-Lysine + CO2 (R00451, EC 4.1.1.20). Catalysed by diaminopimelate decarboxylase: Hore_07140.

[Reaction sequence 6]
1) Phosphoenolpyruvate + D-Erythrose 4-phosphate <=> 2-Dehydro-3-deoxy-D-arabino-heptonate 7-phosphate. Phosphoenolpyruvate + D-Erythrose 4-phosphate + H2O <=> 2-Dehydro-3-deoxy-D-arabino-heptonate 7-phosphate + Orthophosphate (R01826, EC 2.5.1.54). Catalysed by 3-deoxy-7-phosphoheptulonate synthase: Hore_10350.
2) 2-Dehydro-3-deoxy-D-arabino-heptonate 7-phosphate <=> 3-Dehydroquinate. 2-Dehydro-3-deoxy-D-arabino-heptonate 7-phosphate <=> 3-Dehydroquinate + Orthophosphate (R03083, EC 4.2.3.4). Catalysed by 3-dehydroquinate synthase: Hore_06120.
3) 3-Dehydroquinate <=> 3-Dehydroshikimate. 3-Dehydroquinate <=> 3-Dehydroshikimate + H2O (R03084, EC 4.2.1.10). Catalysed by 3-dehydroquinate dehydratase II: Hore_06130.
4) 3-Dehydroshikimate <=> Shikimate. Shikimate + NADP+ <=> 3-Dehydroshikimate + NADPH + H+ (R02413, EC 1.1.1.25). Catalysed by shikimate dehydrogenase: Hore_05960.
5) Shikimate <=> Shikimate 3-phosphate. ATP + Shikimate <=> ADP + Shikimate 3-phosphate (R02412, EC 2.7.1.71). Catalysed by shikimate kinase: Hore_06110.
6) Shikimate 3-phosphate <=> 5-O-(1-Carboxyvinyl)-3-phosphoshikimate. Phosphoenolpyruvate + Shikimate 3-phosphate <=> Orthophosphate + 5-O-(1-Carboxyvinyl)-3-phosphoshikimate (R03460, EC 2.5.1.19). Catalysed by 3-phosphoshikimate 1-carboxyvinyltransferase: Hore_10370.
7) 5-O-(1-Carboxyvinyl)-3-phosphoshikimate <=> Chorismate. 5-O-(1-Carboxyvinyl)-3-phosphoshikimate <=> Chorismate + Orthophosphate (R01714, EC 4.2.3.5). Catalysed by chorismate synthase: Hore_06100.

[Reaction sequence 7]
1) D-Fructose 6-phosphate <=> D-Glucosamine 6-phosphate. L-Glutamine + D-Fructose 6-phosphate <=> L-Glutamate + D-Glucosamine 6-phosphate (R00768, EC 2.6.1.16). Catalysed by glutamine---fructose-6-phosphate transaminase (isomerizing): Hore_01570.
2) D-Glucosamine 6-phosphate <=> alpha-D-Glucosamine 1-phosphate. alpha-D-Glucosamine 1-phosphate <=> D-Glucosamine 6-phosphate (R02060, EC 5.4.2.10). Catalysed by phosphoglucosamine mutase: Hore_01560, Hore_02520.
3) alpha-D-Glucosamine 1-phosphate <=> N-Acetyl-alpha-D-glucosamine 1-phosphate. Acetyl-CoA + alpha-D-Glucosamine 1-phosphate <=> CoA + N-Acetyl-alpha-D-glucosamine 1-phosphate (R05332, EC 2.3.1.157). Catalysed by bifunctional UDP-N-acetylglucosamine pyrophosphorylase / glucosamine-1-phosphate N-acetyltransferase: Hore_21240.
4) N-Acetyl-alpha-D-glucosamine 1-phosphate <=> UDP-N-acetyl-alpha-D-glucosamine. UTP + N-Acetyl-alpha-D-glucosamine 1-phosphate <=> Diphosphate + UDP-N-acetyl-alpha-D-glucosamine (R00416, EC 2.7.7.23). Catalysed by bifunctional UDP-N-acetylglucosamine pyrophosphorylase / glucosamine-1-phosphate N-acetyltransferase: Hore_21240.
5) UDP-N-acetyl-alpha-D-glucosamine <=> UDP-N-acetyl-3-(1-carboxyvinyl)-D-glucosamine. Phosphoenolpyruvate + UDP-N-acetyl-alpha-D-glucosamine <=> UDP-N-acetyl-3-(1-carboxyvinyl)-D-glucosamine + Orthophosphate (R00660, EC 2.5.1.7). Catalysed by UDP-N-acetylglucosamine 1-carboxyvinyltransferase: Hore_17770.
6) UDP-N-acetyl-3-(1-carboxyvinyl)-D-glucosamine <=> UDP-N-acetylmuramate. UDP-N-acetylmuramate + NAD+ <=> UDP-N-acetyl-3-(1-carboxyvinyl)-D-glucosamine + NADH + H+ (R03191, EC 1.3.1.98). Catalysed by UDP-N-acetylmuramate dehydrogenase: Hore_22190. Alternatively: UDP-N-acetylmuramate + NADP+ <=> UDP-N-acetyl-3-(1-carboxyvinyl)-D-glucosamine + NADPH + H+ (R03192, EC 1.3.1.98). Catalysed by UDP-N-acetylmuramate dehydrogenase: Hore_22190.

[Reaction sequence 8]
1) L-Aspartate <=> 4-Phospho-L-aspartate. Reaction R00480 (Hore_08040, Hore_08680), as in step 1 of reaction sequence 5.
2) 4-Phospho-L-aspartate <=> L-Aspartate 4-semialdehyde. Reaction R02291 (Hore_08670), as in step 2 of reaction sequence 5.
3) L-Aspartate 4-semialdehyde <=> L-Homoserine. L-Homoserine + NAD+ <=> L-Aspartate 4-semialdehyde + NADH + H+ (R01773, EC 1.1.1.3). Catalysed by homoserine dehydrogenase: Hore_08020. Alternatively: L-Homoserine + NADP+ <=> L-Aspartate 4-semialdehyde + NADPH + H+ (R01775, EC 1.1.1.3). Catalysed by homoserine dehydrogenase: Hore_08020.
4) L-Homoserine <=> O-Phospho-L-homoserine. ATP + L-Homoserine <=> ADP + O-Phospho-L-homoserine (R01771, EC 2.7.1.39). Catalysed by homoserine kinase: Hore_08010.
5) O-Phospho-L-homoserine <=> L-Threonine. O-Phospho-L-homoserine + H2O <=> L-Threonine + Orthophosphate (R01466, EC 4.2.3.1). Catalysed by threonine synthase: Hore_08030.

[Reaction sequence 9]
1) L-Glutamate <=> N-Acetyl-L-glutamate. Acetyl-CoA + L-Glutamate <=> CoA + N-Acetyl-L-glutamate (R00259, EC 2.3.1.1). Catalysed by glutamate N-acetyltransferase / amino-acid N-acetyltransferase: Hore_02830.
2) N-Acetyl-L-glutamate <=> N-Acetyl-L-glutamate 5-phosphate. ATP + N-Acetyl-L-glutamate <=> ADP + N-Acetyl-L-glutamate 5-phosphate (R02649, EC 2.7.2.8). Catalysed by acetylglutamate kinase: Hore_02840.
3) N-Acetyl-L-glutamate 5-phosphate <=> N-Acetyl-L-glutamate 5-semialdehyde. N-Acetyl-L-glutamate 5-semialdehyde + Orthophosphate + NADP+ <=> N-Acetyl-L-glutamate 5-phosphate + NADPH + H+ (R03443, EC 1.2.1.38). Catalysed by N-acetyl-gamma-glutamyl-phosphate reductase: Hore_02820.
4) N-Acetyl-L-glutamate 5-semialdehyde <=> N-Acetylornithine. N-Acetylornithine + 2-Oxoglutarate <=> N-Acetyl-L-glutamate 5-semialdehyde + L-Glutamate (R02283, EC 2.6.1.11). Catalysed by acetylornithine/N-succinyldiaminopimelate aminotransferase: Hore_02850.
5) N-Acetylornithine <=> L-Ornithine. N-Acetylornithine + L-Glutamate <=> L-Ornithine + N-Acetyl-L-glutamate (R02282, EC 2.3.1.35). Catalysed by glutamate N-acetyltransferase / amino-acid N-acetyltransferase: Hore_02830.

[Reaction sequence 10]
1) L-Aspartate <=> Iminoaspartate. L-Aspartate + Oxygen <=> Iminoaspartate + Hydrogen peroxide (R00481, EC 1.4.3.16). Catalysed by L-aspartate oxidase: Hore_00630.
2) Iminoaspartate <=> Quinolinate. Quinolinate + 2 H2O + Orthophosphate <=> Iminoaspartate + Glycerone phosphate (R04292, EC 2.5.1.72). Catalysed by quinolinate synthase: Hore_00620.
3) Quinolinate <=> Nicotinate D-ribonucleotide. Nicotinate D-ribonucleotide + Diphosphate + CO2 <=> Quinolinate + 5-Phospho-alpha-D-ribose 1-diphosphate (R03348, EC 2.4.2.19). Catalysed by nicotinate-nucleotide pyrophosphorylase (carboxylating): Hore_00640.
4) Nicotinate D-ribonucleotide <=> Deamino-NAD+. ATP + Nicotinate D-ribonucleotide <=> Diphosphate + Deamino-NAD+ (R03005, EC 2.7.7.18). Catalysed by nicotinate-nucleotide adenylyltransferase: Hore_13410.
5) Deamino-NAD+ <=> NAD+. ATP + Deamino-NAD+ + Ammonia <=> AMP + Diphosphate + NAD+ (R00189, EC 6.3.1.5). Catalysed by NAD+ synthase: Hore_19030.

[Reaction sequence 11]
1) D-Fructose 6-phosphate + D-Glyceraldehyde 3-phosphate <=> D-Erythrose 4-phosphate + D-Xylulose 5-phosphate (R01067, EC 2.2.1.1). Catalysed by transketolase: Hore_03290, Hore_14410.
2) D-Erythrose 4-phosphate + D-Fructose 6-phosphate <=> Sedoheptulose 7-phosphate + D-Glyceraldehyde 3-phosphate. Sedoheptulose 7-phosphate + D-Glyceraldehyde 3-phosphate <=> D-Erythrose 4-phosphate + D-Fructose 6-phosphate (R08575, EC 2.2.1.2). Catalysed by transaldolase: Hore_03280, Hore_21800.
3) Sedoheptulose 7-phosphate + D-Glyceraldehyde 3-phosphate <=> D-Ribose 5-phosphate + D-Xylulose 5-phosphate (R01641, EC 2.2.1.1). Catalysed by transketolase: Hore_03290, Hore_14410.
4) D-Xylulose 5-phosphate <=> D-Ribulose 5-phosphate. D-Ribulose 5-phosphate <=> D-Xylulose 5-phosphate (R01529, EC 5.1.3.1). Catalysed by ribulose-phosphate 3-epimerase: Hore_09980.
5) D-Ribulose 5-phosphate <=> D-Ribose 5-phosphate. D-Ribose 5-phosphate <=> D-Ribulose 5-phosphate (R01056, EC 5.3.1.6). Catalysed by ribose 5-phosphate isomerase B: Hore_03270, Hore_17930.

[Reaction sequence 12]
1) Pantothenate <=> D-4'-Phosphopantothenate. ATP + Pantothenate <=> ADP + D-4'-Phosphopantothenate (R03018, EC 2.7.1.33). Catalysed by type III pantothenate kinase: Hore_00680.
2) D-4'-Phosphopantothenate <=> (R)-4'-Phosphopantothenoyl-L-cysteine. CTP + D-4'-Phosphopantothenate + L-Cysteine <=> CMP + Diphosphate + (R)-4'-Phosphopantothenoyl-L-cysteine (R04231, EC 6.3.2.5). Catalysed by phosphopantothenoylcysteine decarboxylase / phosphopantothenate---cysteine ligase: Hore_09830.
3) (R)-4'-Phosphopantothenoyl-L-cysteine <=> Pantetheine 4'-phosphate. (R)-4'-Phosphopantothenoyl-L-cysteine <=> Pantetheine 4'-phosphate + CO2 (R03269, EC 4.1.1.36). Catalysed by phosphopantothenoylcysteine decarboxylase / phosphopantothenate---cysteine ligase: Hore_09830.
4) Pantetheine 4'-phosphate <=> Dephospho-CoA. ATP + Pantetheine 4'-phosphate <=> Diphosphate + Dephospho-CoA (R03035, EC 2.7.7.3). Catalysed by pantetheine-phosphate adenylyltransferase: Hore_10140.
5) Dephospho-CoA <=> CoA. ATP + Dephospho-CoA <=> ADP + CoA (R00130, EC 2.7.1.24). Catalysed by dephospho-CoA kinase: Hore_04890.

[Reaction sequence 13]
1) D-Ribulose 5-phosphate <=> D-Arabinose 5-phosphate. D-Arabinose 5-phosphate <=> D-Ribulose 5-phosphate (R01530, EC 5.3.1.13). Catalysed by arabinose-5-phosphate isomerase: Hore_18910.
2) D-Arabinose 5-phosphate <=> 3-Deoxy-D-manno-octulosonate 8-phosphate. 3-Deoxy-D-manno-octulosonate 8-phosphate + Orthophosphate <=> Phosphoenolpyruvate + D-Arabinose 5-phosphate + H2O (R03254, EC 2.5.1.55). Catalysed by 2-dehydro-3-deoxyphosphooctonate aldolase (KDO 8-P synthase): Hore_18920.
3) 3-Deoxy-D-manno-octulosonate 8-phosphate <=> 3-Deoxy-D-manno-octulosonate. 3-Deoxy-D-manno-octulosonate 8-phosphate + H2O <=> 3-Deoxy-D-manno-octulosonate + Orthophosphate (R03350, EC 3.1.3.45). Catalysed by 3-deoxy-D-manno-octulosonate 8-phosphate phosphatase (KDO 8-P phosphatase): Hore_05100.
4) 3-Deoxy-D-manno-octulosonate <=> CMP-3-deoxy-D-manno-octulosonate. CTP + 3-Deoxy-D-manno-octulosonate <=> Diphosphate + CMP-3-deoxy-D-manno-octulosonate (R03351, EC 2.7.7.38). Catalysed by 3-deoxy-manno-octulosonate cytidylyltransferase (CMP-KDO synthetase): Hore_18930.

[Reaction sequence 14]
1) Tetrahydrofolate <=> 5,10-Methylenetetrahydrofolate. 5,10-Methylenetetrahydrofolate + Glycine + H2O <=> Tetrahydrofolate + L-Serine (R00945, EC 2.1.2.1). Catalysed by glycine hydroxymethyltransferase: Hore_16130.
2) 5,10-Methylenetetrahydrofolate <=> 5,10-Methenyltetrahydrofolate. 5,10-Methylenetetrahydrofolate + NADP+ <=> 5,10-Methenyltetrahydrofolate + NADPH (R01220, EC 1.5.1.5). Catalysed by methylenetetrahydrofolate dehydrogenase (NADP+) / methenyltetrahydrofolate cyclohydrolase: Hore_06480.
3) 5,10-Methenyltetrahydrofolate <=> 10-Formyltetrahydrofolate. 5,10-Methenyltetrahydrofolate + H2O <=> 10-Formyltetrahydrofolate + H+ (R01655, EC 3.5.4.9). Catalysed by methylenetetrahydrofolate dehydrogenase (NADP+) / methenyltetrahydrofolate cyclohydrolase: Hore_06480.
4) 10-Formyltetrahydrofolate <=> Tetrahydrofolate. Tetrahydrofolate + Formate + ATP <=> ADP + Orthophosphate + 10-Formyltetrahydrofolate (R00943, EC 6.3.4.3). Catalysed by formate--tetrahydrofolate ligase: Hore_00600.

[Reaction sequence 15]
1) Glycine + Lipoylprotein <=> [Protein]-S8-aminomethyldihydrolipoyllysine + CO2 (R03425, EC 1.4.4.2). Catalysed by glycine cleavage system P protein (glycine dehydrogenase) subunit 1: Hore_23420; glycine cleavage system P protein (glycine dehydrogenase) subunit 2: Hore_23410.
2) [Protein]-S8-aminomethyldihydrolipoyllysine + Tetrahydrofolate <=> Dihydrolipoylprotein + 5,10-Methylenetetrahydrofolate + Ammonia (R04125, EC 2.1.2.10). Catalysed by glycine cleavage system T protein (aminomethyltransferase): Hore_23440.
3) Dihydrolipoylprotein <=> Lipoylprotein. Dihydrolipoylprotein + NAD+ <=> Lipoylprotein + NADH + H+ (R03815, EC 1.8.1.4). Catalysed by dihydrolipoyl dehydrogenase: Hore_21030.
4) From the substrate of step 2: Glycine + Tetrahydrofolate <=> Ammonia + 5,10-Methylenetetrahydrofolate. Glycine + Tetrahydrofolate + NAD+ <=> 5,10-Methylenetetrahydrofolate + Ammonia + CO2 + NADH + H+ (R01221, EC 1.4.1.27). Catalysed by glycine cleavage system P protein (glycine dehydrogenase) subunit 1: Hore_23420; glycine cleavage system P protein (glycine dehydrogenase) subunit 2: Hore_23410; dihydrolipoyl dehydrogenase: Hore_21030; glycine cleavage system T protein (aminomethyltransferase): Hore_23440; glycine cleavage system H protein: Hore_23430.

[Reaction sequence 16]
1) 3-Methyl-2-oxobutanoic acid + Acetyl-CoA <=> alpha-Isopropylmalate. alpha-Isopropylmalate + CoA <=> Acetyl-CoA + 3-Methyl-2-oxobutanoic acid + H2O (R01213, EC 2.3.3.13). Catalysed by 2-isopropylmalate synthase: Hore_10860, Hore_10900.

The pathway described above: Metabolic pathways - Halothermothrix orenii
KEGG pathway hor01100
Class: Pathway map
